Pathway: Degradation of flavonoids - Exiguobacterium sp. MH3
KEGG pathway exm00946
Organism: Exiguobacterium sp. MH3 (Prokaryotes > Bacteria > Bacilli > Exiguobacterium)
The steps and any description are KEGG's general ones. This genome's genes are matched to them by orthology.
Class: Metabolism > Biosynthesis of other secondary metabolites

[Reactions]
* Daidzin => Daidzein. Daidzin + H2O <=> Daidzein + beta-D-Glucose (R13051, EC 3.2.1.21). Catalysed by beta-glucosidase: U719_16370; beta-glucosidase: U719_01685.
* Genistin => Genistein. Genistin + H2O <=> Genistein + beta-D-Glucose (R13052, EC 3.2.1.21). Catalysed by beta-glucosidase: U719_16370; beta-glucosidase: U719_01685.
* Isoquercitrin => Quercetin. Isoquercitrin + H2O <=> Quercetin + beta-D-Glucose (R13065, EC 3.2.1.21). Catalysed by beta-glucosidase: U719_16370; beta-glucosidase: U719_01685.
* Naringenin 7-O-beta-D-glucoside => Naringenin. Naringenin 7-O-beta-D-glucoside + H2O <=> Naringenin + beta-D-Glucose (R13081, EC 3.2.1.21). Catalysed by beta-glucosidase: U719_16370; beta-glucosidase: U719_01685.
